ModelinRefCondition_acg5sa_c (bgoli/cbmpy-dev): Glutamate metabolism
Organism: an organism or community that the file does not name
6 reactions.
The model file names no subsystems; reactions are grouped by the subsystem or pathway that their identifiers have in BiGG, VMH, KEGG or MetaCyc, so a group may be only a fragment of its pathway.

1. Glutamate Decarboxylase, EC 4.1.1.15
   H+ + L-Glutamate -> CO2 + 4-Aminobutanoate  (cytosol)

2. glutamate dehydrogenase (NADP), EC 1.4.1.13, 1.4.1.3, 1.4.1.4
   H2O + Nicotinamide adenine dinucleotide phosphate + L-Glutamate <-> H+ + Nicotinamide adenine dinucleotide phosphate - reduced + 2-Oxoglutarate + Ammonium  (cytosol)

3. glutamate synthase (NADH2), EC 1.4.1.14
   H+ + Nicotinamide adenine dinucleotide - reduced + 2-Oxoglutarate + L-Glutamine -> Nicotinamide adenine dinucleotide + 2 L-Glutamate  (cytosol)

4. glutamine synthetase, EC 6.3.1.2
   ATP + L-Glutamate + Ammonium -> ADP + H+ + Phosphate + L-Glutamine  (cytosol)

5. glutaminase, EC 1.4.1.13, 1.4.7.1, 3.5.1.2
   H2O + L-Glutamine -> L-Glutamate + Ammonium  (cytosol)

6. glutamyl-tRNA(Gln) amidotransferase, EC 6.3.5.7
   ATP + H2O + L-Glutamine + L-Glutamyl-tRNA(Gln) -> ADP + H+ + Phosphate + L-Glutamate + L-Glutaminyl-tRNA(Gln)  (cytosol)